Galactose metabolism in [Ruminococcus] sp. CAG:724 (metagenomic species pangenome msp_0823)
Subsystem of Gut microbiome atlas model msp_0823, a genome-scale metabolic model of [Ruminococcus] sp. CAG:724 (metagenomic species pangenome msp_0823). It holds 18 reactions.
The model file names no subsystems; reactions are grouped by the subsystem or pathway that their identifiers have in BiGG, VMH, KEGG or MetaCyc, so a group may be only a fragment of its pathway.

1. UDPglucose 4-epimerase, EC 5.1.3.2
   UDP-glucose ⇌ UDP-galactose  (cytosol)

2. UDP-D-galactopyranose furanomutase, EC 5.4.99.9
   UDP-galactose ⇌ UDP-D-galacto-1,4-furanose  (cytosol)

3. UDPglucose:alpha-D-galactose-1-phosphate uridylyltransferase, EC 2.7.7.12
   UDP-glucose + D-Galactose 1-phosphate ⇌ UDP-galactose + Glucose-1-phosphate  (cytosol)

4. Galactosylglycerol galactohydrolase, EC 3.2.1.22
   H2O + Galactosylglycerol → Glycerol + Galactose  (cytosol)

5. ATP:D-galactose 1-phosphotransferase, EC 2.7.1.6
   ATP + Galactose → ADP + D-Galactose 1-phosphate  (cytosol)

6. 1-alpha-D-Galactosyl-myo-inositol galactohydrolase, EC 3.2.1.22
   H2O + Galactinol → Galactose + L-Inositol  (cytosol)

7. Epimelibiose galactohydrolase, EC 3.2.1.22
   H2O + Epimelibiose → Galactose + D-Mannose  (cytosol)

8. Melibiitol galactohydrolase, EC 3.2.1.22
   H2O + Melibiitol → Galactose + Sorbitol  (cytosol)

9. ATP:D-tagatose-6-phosphate 1-phosphotransferase, EC 2.7.1.11, 2.7.1.144, 2.7.1.145, 2.7.1.56
   ATP + D-Tagatose 6-phosphate → ADP + D-Tagatose 1,6-biphosphate  (cytosol)

10. ITP:D-Tagatose 6-phosphate 1-phosphotransferase, EC 2.7.1.11
   ITP + D-Tagatose 6-phosphate ⇌ IDP + D-Tagatose 1,6-biphosphate  (cytosol)

11. CTP:D-Tagatose 6-phosphate 1-phosphotransferase, EC 2.7.1.11
   CTP + D-Tagatose 6-phosphate → CDP + D-Tagatose 1,6-biphosphate  (cytosol)

12. UTP:D-Tagatose 6-phosphate 1-phosphotransferase, EC 2.7.1.11
   UTP + D-Tagatose 6-phosphate → UDP + D-Tagatose 1,6-biphosphate  (cytosol)

13. a-galactosidase (stachyose), EC 3.2.1.22
   H2O + Stachyose → Galactose + Melitose  (cytosol)

14. Raffinose galactohydrolase, EC 3.2.1.22
   H2O + Melitose → Sucrose + Galactose  (cytosol)

15. alpha-D-Glucoside glucohydrolase, EC 3.2.1.20, 3.2.1.26, 3.2.1.48
   H2O + Sucrose → D-Glucose + D-Fructose  (cytosol)

16. rxn03838, EC 3.2.1.22
   H2O + Manninotriose → Galactose + Melibiose  (cytosol)

17. alpha-D-Glucoside glucohydrolase, EC 3.2.1.20, 3.2.1.22
   H2O + Melibiose → D-Glucose + Galactose  (cytosol)

18. Protein-N(pai)-phosphohistidine:sugar N(pai)-phosphotransferase, EC 2.7.1.69
   H+ + Dulcose + Protein N-pros-phosphohistidine → Galactitol 1-phosphate + Protein histidine  (cytosol)